Transport, extracellular in Enterococcus faecalis OG1RF, ATCC 47077 (part 1 of 2)
Subsystem of AGORA 1.03 Enterococcus faecalis OG1RF, ATCC 47077, a genome-scale metabolic model of Enterococcus faecalis OG1RF, ATCC 47077. It holds 155 reactions and 172 genes.

- 1,2-Diacyl-sn-glycerol (dioctadecanoyl, n-C18:0) [extracellular space] → 1,2-Diacyl-sn-glycerol (dioctadecanoyl, n-C18:0) [cytosol]. 1,2 diacylglycerol transport (extracellular to cytoplasm, n-C18:0), no gene assigned.
- 2-Oxobutanoate [extracellular space] + H+ [extracellular space] ⇌ 2-Oxobutanoate [cytosol] + H+ [cytosol]. 2-Oxobutanoate transport via proton symport, reversible, no gene assigned.
- 4-hydroxybenzoate [extracellular space] + H+ [extracellular space] ⇌ 4-hydroxybenzoate [cytosol] + H+ [cytosol]. 4-Hydroxybenzoate transport via proton symport, no gene assigned.
- acetaldehyde [extracellular space] ⇌ acetaldehyde [cytosol]. Acetaldehyde Reversible Transport, no gene assigned.
- N-acetyl-D-glucosamine [extracellular space] + H+ [extracellular space] ⇌ N-acetyl-D-glucosamine [cytosol] + H+ [cytosol]. acgam[c] transport via proton symport, no gene assigned.
- N-acetyl-D-glucosamine [extracellular space] + Phosphoenolpyruvate [cytosol] → N-acetyl-D-glucosamine 6-phosphate(2-) [cytosol] + pyruvate [cytosol]. N-Acetyl-D-glucosamine transport via PEP:Pyr PTS, encoded by 474186.10.peg.1208 and 474186.10.peg.439 and 474186.10.peg.440 and 474186.10.peg.1208.
- H+ [extracellular space] + pyruvate [extracellular space] ⇌ H+ [cytosol] + pyruvate [cytosol]. Transport of Pyruvate Reversible via Proton Symport, no gene assigned.
- (R)-Acetoin [extracellular space] ⇌ (R)-Acetoin [cytosol]. R acetoin diffusion, no gene assigned.
- acetate [extracellular space] + H+ [extracellular space] ⇌ acetate [cytosol] + H+ [cytosol]. Acetate Reversible Transport via Proton Symport, no gene assigned.
- Adenine [extracellular space] + H+ [extracellular space] ⇌ Adenine [cytosol] + H+ [cytosol]. adenine transport in via proton symport, reversible, no gene assigned.
- Adenosylcobalamin [extracellular space] + ATP [cytosol] + H2O [cytosol] → Adenosylcobalamin [cytosol] + ADP [cytosol] + H+ [cytosol] + phosphate [cytosol]. Adenosylcobalamin transport via ABC system, encoded by 474186.10.peg.1328 and 474186.10.peg.1329 and 474186.10.peg.1330.
- L-alanyl-L-aspartate [extracellular space] + ATP [cytosol] + H2O [cytosol] → ADP [cytosol] + L-alanyl-L-aspartate [cytosol] + H+ [cytosol] + phosphate [cytosol]. L-alanyl-L-aspartate transport via ABC system, encoded by (474186.10.peg.628 or 474186.10.peg.2343) or (474186.10.peg.2284 or 474186.10.peg.1474 or 474186.10.peg.55 or 474186.10.peg.624 or 474186.10.peg.530 or 474186.10.peg.2059 or 474186.10.peg.2323 or 474186.10.peg.1206 or 474186.10.peg.2339 or 474186.10.peg.824) or (474186.10.peg.629 or 474186.10.peg.2342) or (474186.10.peg.627 or 474186.10.peg.2340).
- L-alanyl-L-glutamine [extracellular space] + ATP [cytosol] + H2O [cytosol] → ADP [cytosol] + L-alanyl-L-glutamine [cytosol] + H+ [cytosol] + phosphate [cytosol]. L-alanyl-L-glutamine transport via ABC system, encoded by (474186.10.peg.628 or 474186.10.peg.2343) or (474186.10.peg.2284 or 474186.10.peg.1474 or 474186.10.peg.55 or 474186.10.peg.624 or 474186.10.peg.530 or 474186.10.peg.2059 or 474186.10.peg.2323 or 474186.10.peg.1206 or 474186.10.peg.2339 or 474186.10.peg.824) or (474186.10.peg.629 or 474186.10.peg.2342) or (474186.10.peg.627 or 474186.10.peg.2340).
- L-alanyl-L-glutamate [extracellular space] + ATP [cytosol] + H2O [cytosol] → ADP [cytosol] + L-alanyl-L-glutamate [cytosol] + H+ [cytosol] + phosphate [cytosol]. L-alanyl-L-glutamate transport via ABC system, encoded by (474186.10.peg.628 or 474186.10.peg.2343) or (474186.10.peg.2284 or 474186.10.peg.1474 or 474186.10.peg.55 or 474186.10.peg.624 or 474186.10.peg.530 or 474186.10.peg.2059 or 474186.10.peg.2323 or 474186.10.peg.1206 or 474186.10.peg.2339 or 474186.10.peg.824) or (474186.10.peg.629 or 474186.10.peg.2342) or (474186.10.peg.627 or 474186.10.peg.2340).
- L-alanylglycine [extracellular space] + ATP [cytosol] + H2O [cytosol] → ADP [cytosol] + L-alanylglycine [cytosol] + H+ [cytosol] + phosphate [cytosol]. L-alanylglycine transport via ABC system, encoded by (474186.10.peg.628 or 474186.10.peg.2343) or (474186.10.peg.2284 or 474186.10.peg.1474 or 474186.10.peg.55 or 474186.10.peg.624 or 474186.10.peg.530 or 474186.10.peg.2059 or 474186.10.peg.2323 or 474186.10.peg.1206 or 474186.10.peg.2339 or 474186.10.peg.824) or (474186.10.peg.629 or 474186.10.peg.2342) or (474186.10.peg.627 or 474186.10.peg.2340).
- L-alanyl-L-histidine [extracellular space] + ATP [cytosol] + H2O [cytosol] → ADP [cytosol] + L-alanyl-L-histidine [cytosol] + H+ [cytosol] + phosphate [cytosol]. L-alanyl-L-histidine transport via ABC system, encoded by (474186.10.peg.628 or 474186.10.peg.2343) or (474186.10.peg.2284 or 474186.10.peg.1474 or 474186.10.peg.55 or 474186.10.peg.624 or 474186.10.peg.530 or 474186.10.peg.2059 or 474186.10.peg.2323 or 474186.10.peg.1206 or 474186.10.peg.2339 or 474186.10.peg.824) or (474186.10.peg.629 or 474186.10.peg.2342) or (474186.10.peg.627 or 474186.10.peg.2340).
- L-alanyl-L-leucine [extracellular space] + ATP [cytosol] + H2O [cytosol] → ADP [cytosol] + L-alanyl-L-leucine [cytosol] + H+ [cytosol] + phosphate [cytosol]. L-alanyl-L-leucine transport via ABC system, encoded by (474186.10.peg.628 or 474186.10.peg.2343) or (474186.10.peg.2284 or 474186.10.peg.1474 or 474186.10.peg.55 or 474186.10.peg.624 or 474186.10.peg.530 or 474186.10.peg.2059 or 474186.10.peg.2323 or 474186.10.peg.1206 or 474186.10.peg.2339 or 474186.10.peg.824) or (474186.10.peg.629 or 474186.10.peg.2342) or (474186.10.peg.627 or 474186.10.peg.2340).
- L-alanyl-L-threonine [extracellular space] + ATP [cytosol] + H2O [cytosol] → ADP [cytosol] + L-alanyl-L-threonine [cytosol] + H+ [cytosol] + phosphate [cytosol]. L-alanyl-L-threonine transport via ABC system, encoded by (474186.10.peg.628 or 474186.10.peg.2343) or (474186.10.peg.2284 or 474186.10.peg.1474 or 474186.10.peg.55 or 474186.10.peg.624 or 474186.10.peg.530 or 474186.10.peg.2059 or 474186.10.peg.2323 or 474186.10.peg.1206 or 474186.10.peg.2339 or 474186.10.peg.824) or (474186.10.peg.629 or 474186.10.peg.2342) or (474186.10.peg.627 or 474186.10.peg.2340).
- L-alanine [extracellular space] + H+ [extracellular space] ⇌ L-alanine [cytosol] + H+ [cytosol]. L-Alanine Reversible Transport via Proton Symport, no gene assigned.
- Allantoin [extracellular space] + H+ [extracellular space] ⇌ Allantoin [cytosol] + H+ [cytosol]. Allatoin transport in via proton symport, encoded by 474186.10.peg.2252 or 474186.10.peg.2495.
- Arbutin [extracellular space] + Phosphoenolpyruvate [cytosol] → Arbutin 6-phosphate [cytosol] + pyruvate [cytosol]. arbutin transport via PEP:Pyr PTS, encoded by 474186.10.peg.439 and (474186.10.peg.1947 or 474186.10.peg.210 or 474186.10.peg.1299) and 474186.10.peg.440 and (474186.10.peg.1947 or 474186.10.peg.210 or 474186.10.peg.1299) and (474186.10.peg.1947 or 474186.10.peg.210 or 474186.10.peg.1299).
- L-arabinose [extracellular space] + ATP [cytosol] + H2O [cytosol] → ADP [cytosol] + L-arabinose [cytosol] + H+ [cytosol] + phosphate [cytosol]. L-arabinose transport via ABC system (EC 3.6.3.17), encoded by 474186.10.peg.654 or (474186.10.peg.1732 and 474186.10.peg.1731 and 474186.10.peg.1733).
- L-argininium(1+) [extracellular space] + H+ [extracellular space] → L-argininium(1+) [cytosol] + H+ [cytosol]. L arginine transport in via proton symport, no gene assigned.
- L-argininium(1+) [extracellular space] + Ornithine [cytosol] ⇌ L-argininium(1+) [cytosol] + Ornithine [extracellular space]. Y+Lat2 Utilized Transport, encoded by 474186.10.peg.100.
- Arsenobetaine [extracellular space] + ATP [cytosol] + H2O [cytosol] → ADP [cytosol] + Arsenobetaine [cytosol] + H+ [cytosol] + phosphate [cytosol]. arsenobetaine transport in via ABC system, encoded by 474186.10.peg.1984 and 474186.10.peg.1983 and 474186.10.peg.1984.
- L-asparagine [extracellular space] + H+ [extracellular space] ⇌ L-asparagine [cytosol] + H+ [cytosol]. L-asparagine reversible transport via proton symport, no gene assigned.
- L-aspartate(1-) [extracellular space] + H+ [extracellular space] ⇌ L-aspartate(1-) [cytosol] + H+ [cytosol]. L-aspartate reversible transport via proton symport, no gene assigned.
- ATP [cytosol] + Biotin [extracellular space] + H2O [cytosol] → ADP [cytosol] + Biotin [cytosol] + H+ [cytosol] + phosphate [cytosol]. Biotin transport via ABC system, encoded by 474186.10.peg.2314.
- calcium(2+) [extracellular space] + H+ [cytosol] → calcium(2+) [cytosol] + H+ [extracellular space]. Calcium transport via proton antiport, irreversible, no gene assigned.
- ATP [cytosol] + Cob(I)alamin [extracellular space] + H2O [cytosol] → ADP [cytosol] + Cob(I)alamin [cytosol] + H+ [cytosol] + phosphate [cytosol]. Cob(1)alamin transport via ABC system (EC 3.6.3.33), encoded by 474186.10.peg.1328 and 474186.10.peg.1329 and 474186.10.peg.1330.
- ATP [cytosol] + Cob(II)alamin [extracellular space] + H2O [cytosol] → ADP [cytosol] + Cob(II)alamin [cytosol] + H+ [cytosol] + phosphate [cytosol]. Cob(II)alamin transport via ABC system, encoded by 474186.10.peg.1328 and 474186.10.peg.1329 and 474186.10.peg.1330.
- ATP [cytosol] + Cadmium [cytosol] + H2O [cytosol] → ADP [cytosol] + Cadmium [extracellular space] + H+ [cytosol] + phosphate [cytosol]. cadmium transport out via ABC system (EC 3.6.3.3, 3.6.3.46), encoded by 474186.10.peg.1969 or 474186.10.peg.593 or 474186.10.peg.2266 or 474186.10.peg.1166 or 474186.10.peg.486.
- cellobiose [extracellular space] + Phosphoenolpyruvate [cytosol] → 6-Phospho-beta-D-glucosyl-(1,4)-D-glucose [cytosol] + pyruvate [cytosol]. cellobiose transport via PEPPyr PTS, encoded by (474186.10.peg.1453 or 474186.10.peg.738 or 474186.10.peg.919 or 474186.10.peg.733) or ((474186.10.peg.555 or 474186.10.peg.740 or 474186.10.peg.231 or 474186.10.peg.1226 or 474186.10.peg.734 or 474186.10.peg.920 or 474186.10.peg.2503) and 474186.10.peg.739).
- ATP [cytosol] + L-cysteinylglycine [extracellular space] + H2O [cytosol] → ADP [cytosol] + L-cysteinylglycine [cytosol] + H+ [cytosol] + phosphate [cytosol]. L-cysteinylglycine transport via ABC system, encoded by (474186.10.peg.628 or 474186.10.peg.2343) or (474186.10.peg.2284 or 474186.10.peg.1474 or 474186.10.peg.55 or 474186.10.peg.624 or 474186.10.peg.530 or 474186.10.peg.2059 or 474186.10.peg.2323 or 474186.10.peg.1206 or 474186.10.peg.2339 or 474186.10.peg.824) or (474186.10.peg.629 or 474186.10.peg.2342) or (474186.10.peg.627 or 474186.10.peg.2340).
- ATP [cytosol] + Choline [extracellular space] + H2O [cytosol] → ADP [cytosol] + Choline [cytosol] + H+ [cytosol] + phosphate [cytosol]. choline transport via ABC system, encoded by 474186.10.peg.583 and 474186.10.peg.584 and 474186.10.peg.581 and 474186.10.peg.582.
- ATP [cytosol] + Choline sulfate [extracellular space] + H2O [cytosol] → ADP [cytosol] + Choline sulfate [cytosol] + H+ [cytosol] + phosphate [cytosol]. Choline ABC transport, encoded by 474186.10.peg.583 and 474186.10.peg.584 and 474186.10.peg.581 and 474186.10.peg.582.
- ATP [cytosol] + N,N-diacetylchitobiose [extracellular space] + H2O [cytosol] → ADP [cytosol] + N,N-diacetylchitobiose [cytosol] + H+ [cytosol] + phosphate [cytosol]. Chitobiose transport via ABC system, no gene assigned.
- CO2 [extracellular space] ⇌ CO2 [cytosol]. CO2 Transporter via Diffusion, no gene assigned.
- Co2+ [cytosol] ⇌ Co2+ [extracellular space]. cobalt transport in/out via permease (no H+), encoded by 474186.10.peg.708.
- ATP [cytosol] + L-Carnitine [extracellular space] + H2O [cytosol] → ADP [cytosol] + L-Carnitine [cytosol] + H+ [cytosol] + phosphate [cytosol]. L-carnitine transport via ABC system, encoded by 474186.10.peg.583 and 474186.10.peg.584 and 474186.10.peg.581 and 474186.10.peg.582.
- cytosine [extracellular space] + H+ [extracellular space] → cytosine [cytosol] + H+ [cytosol]. cytosine transport in via proton symport, encoded by 474186.10.peg.2495.
- ATP [cytosol] + crotonobetaine [extracellular space] + H2O [cytosol] → ADP [cytosol] + crotonobetaine [cytosol] + H+ [cytosol] + phosphate [cytosol]. Crotono-betaine ABC transport, encoded by 474186.10.peg.1984 and 474186.10.peg.1983 and 474186.10.peg.1984.
- L-cysteine [extracellular space] + H+ [extracellular space] ⇌ L-cysteine [cytosol] + H+ [cytosol]. L-cysteine reversible transport via proton symport, no gene assigned.
- D-alanine [extracellular space] + H+ [extracellular space] ⇌ D-alanine [cytosol] + H+ [cytosol]. D-Alanine Transport via Proton Symport, encoded by (474186.10.peg.864) or 474186.10.peg.864.
- laurate [extracellular space] ⇌ laurate [cytosol]. Fatty acid (dodecanoate) transport via facilitated irreversible diffusion, no gene assigned.
- ATP [cytosol] + 2-deoxy-D-ribose [extracellular space] + H2O [cytosol] → ADP [cytosol] + 2-deoxy-D-ribose [cytosol] + H+ [cytosol] + phosphate [cytosol]. Deoxyribose transport via ABC system, encoded by 474186.10.peg.2215.
- H+ [extracellular space] + D-serine [extracellular space] ⇌ H+ [cytosol] + D-serine [cytosol]. d_Serine transport via proton symport, encoded by 474186.10.peg.864.
- etha [extracellular space] + H+ [extracellular space] → Ethanolamine [cytosol] + H+ [cytosol]. Ethanolamine transport in via proton symport, encoded by 474186.10.peg.1310.
- ethanol [extracellular space] ⇌ ethanol [cytosol]. Ethanol Reversible Transport, no gene assigned.
- ATP [cytosol] + Fe2+ [extracellular space] + H2O [cytosol] → ADP [cytosol] + Fe2+ [cytosol] + H+ [cytosol] + phosphate [cytosol]. iron (II) transport via ABC system, encoded by 474186.10.peg.356.
- ATP [cytosol] + Fe3+ [extracellular space] + H2O [cytosol] → ADP [cytosol] + Fe3+ [cytosol] + H+ [cytosol] + phosphate [cytosol]. iron (III) transport via ABC system (EC 3.6.3.30), no gene assigned.
- ATP [cytosol] + Ferrichrome [extracellular space] + H2O [cytosol] → ADP [cytosol] + Ferrichrome [cytosol] + H+ [cytosol] + phosphate [cytosol]. Ferrichrome transport via ABC module, encoded by 474186.10.peg.2324 and 474186.10.peg.2325 and (474186.10.peg.2327 or 474186.10.peg.2326).
- Folate [extracellular space] + H+ [extracellular space] ⇌ Folate [cytosol] + H+ [cytosol]. Folate transport via proton simport, no gene assigned.
- Formate [extracellular space] + H+ [extracellular space] ⇌ Formate [cytosol] + H+ [cytosol]. formate transport in via proton symport, no gene assigned.
- D-Fructose [extracellular space] + Phosphoenolpyruvate [cytosol] → D-Fructose 1-phosphate [cytosol] + pyruvate [cytosol]. D-fructose transport via PEP:Pyr PTS, encoded by 474186.10.peg.439 and 474186.10.peg.440 and (474186.10.peg.1211 or 474186.10.peg.446 or 474186.10.peg.1213) and (474186.10.peg.1211 or 474186.10.peg.446 or 474186.10.peg.1213) and (474186.10.peg.1211 or 474186.10.peg.1212 or 474186.10.peg.446 or 474186.10.peg.1213).
- D-Fructose [extracellular space] + H+ [extracellular space] ⇌ D-Fructose [cytosol] + H+ [cytosol]. D-fructose transport in via proton symport reversible, no gene assigned.
- galactitol [extracellular space] + Phosphoenolpyruvate [cytosol] → Galactitol 1-phosphate [cytosol] + pyruvate [cytosol]. Galactitol transport via PEP:Pyr PTS, encoded by 474186.10.peg.439 and 474186.10.peg.440.
- ATP [cytosol] + D-Galactose [extracellular space] + H2O [cytosol] → ADP [cytosol] + D-Galactose [cytosol] + H+ [cytosol] + phosphate [cytosol]. D-galactose transport via ABC system (EC 3.6.3.17), no gene assigned.
- D-Glucosamine [extracellular space] + Phosphoenolpyruvate [cytosol] → D-Glucosamine 6-phosphate [cytosol] + pyruvate [cytosol]. D-glucosamine transport via PEP:Pyr PTS, encoded by 474186.10.peg.439 and 474186.10.peg.440.
- ATP [cytosol] + gamma-butyrobetaine [extracellular space] + H2O [cytosol] → ADP [cytosol] + gamma-butyrobetaine [cytosol] + H+ [cytosol] + phosphate [cytosol]. gbbtn[c] ABC transport, encoded by 474186.10.peg.1984 and 474186.10.peg.1983 and 474186.10.peg.1984.
- D-gluconate [extracellular space] + H+ [extracellular space] ⇌ D-gluconate [cytosol] + H+ [cytosol]. D-gluconate transport via proton symport, reversible, no gene assigned.
- ATP [cytosol] + D-glucose [extracellular space] + H2O [cytosol] → ADP [cytosol] + D-glucose [cytosol] + H+ [cytosol] + phosphate [cytosol]. D-glucose transport via ABC system (EC 3.6.3.17), encoded by 474186.10.peg.654 or (474186.10.peg.1732 and 474186.10.peg.1731 and 474186.10.peg.1733).
- D-glucose [extracellular space] + Phosphoenolpyruvate [cytosol] → D-Glucose 6-phosphate [cytosol] + pyruvate [cytosol]. D-glucose transport via PEP:Pyr PTS, encoded by (474186.10.peg.439 and 474186.10.peg.440 and 474186.10.peg.1839) or ((474186.10.peg.25 or 474186.10.peg.673) and (474186.10.peg.25 or 474186.10.peg.673)) or (474186.10.peg.1839).
- ATP [cytosol] + L-glutamine [extracellular space] + H2O [cytosol] → ADP [cytosol] + L-glutamine [cytosol] + H+ [cytosol] + phosphate [cytosol]. L-glutamine transport via ABC system (EC 3.6.3.21), encoded by 474186.10.peg.880.
- L-glutamate(1-) [extracellular space] + H+ [extracellular space] ⇌ L-glutamate(1-) [cytosol] + H+ [cytosol]. L-glutamate transport via proton symport, reversible, encoded by 474186.10.peg.271.
- ATP [cytosol] + Glycyl-L-asparagine [extracellular space] + H2O [cytosol] → ADP [cytosol] + Glycyl-L-asparagine [cytosol] + H+ [cytosol] + phosphate [cytosol]. Glycyl-L-asparagine transport via ABC system, encoded by (474186.10.peg.628 or 474186.10.peg.2343) or (474186.10.peg.2284 or 474186.10.peg.1474 or 474186.10.peg.55 or 474186.10.peg.624 or 474186.10.peg.530 or 474186.10.peg.2059 or 474186.10.peg.2323 or 474186.10.peg.1206 or 474186.10.peg.2339 or 474186.10.peg.824) or (474186.10.peg.629 or 474186.10.peg.2342) or (474186.10.peg.627 or 474186.10.peg.2340).
- ATP [cytosol] + Glycyl-L-aspartate [extracellular space] + H2O [cytosol] → ADP [cytosol] + Glycyl-L-aspartate [cytosol] + H+ [cytosol] + phosphate [cytosol]. Glycyl-L-aspartate transport via ABC system, encoded by (474186.10.peg.628 or 474186.10.peg.2343) or (474186.10.peg.2284 or 474186.10.peg.1474 or 474186.10.peg.55 or 474186.10.peg.624 or 474186.10.peg.530 or 474186.10.peg.2059 or 474186.10.peg.2323 or 474186.10.peg.1206 or 474186.10.peg.2339 or 474186.10.peg.824) or (474186.10.peg.629 or 474186.10.peg.2342) or (474186.10.peg.627 or 474186.10.peg.2340).
- ATP [cytosol] + glycine betaine [extracellular space] + H2O [cytosol] → ADP [cytosol] + glycine betaine [cytosol] + H+ [cytosol] + phosphate [cytosol]. Glycine betaine transport via ABC system, encoded by 474186.10.peg.404 or (474186.10.peg.1984 and 474186.10.peg.1983 and 474186.10.peg.1984) or 474186.10.peg.1983 or 474186.10.peg.405.
- ATP [cytosol] + Glycerol 3-phosphate [extracellular space] + H2O [cytosol] → ADP [cytosol] + Glycerol 3-phosphate [cytosol] + H+ [cytosol] + phosphate [cytosol]. sn-Glycerol 3-phosphate transport via ABC system (EC 3.6.3.20), encoded by 474186.10.peg.2178 or 474186.10.peg.2176 or 474186.10.peg.2180.
- ATP [cytosol] + Gly-Cys [extracellular space] + H2O [cytosol] → ADP [cytosol] + Gly-Cys [cytosol] + H+ [cytosol] + phosphate [cytosol]. Gly-Cys ABC transporter, encoded by (474186.10.peg.628 or 474186.10.peg.2343) or (474186.10.peg.2284 or 474186.10.peg.1474 or 474186.10.peg.55 or 474186.10.peg.624 or 474186.10.peg.530 or 474186.10.peg.2059 or 474186.10.peg.2323 or 474186.10.peg.1206 or 474186.10.peg.2339 or 474186.10.peg.824) or (474186.10.peg.629 or 474186.10.peg.2342) or (474186.10.peg.627 or 474186.10.peg.2340).
- Glycerol [cytosol] ⇌ Glycerol [extracellular space]. Glycerol Transport via Channel, encoded by 474186.10.peg.1520 or 474186.10.peg.1562.
- ATP [cytosol] + Glycyl-L-glutamine [extracellular space] + H2O [cytosol] → ADP [cytosol] + Glycyl-L-glutamine [cytosol] + H+ [cytosol] + phosphate [cytosol]. Glycyl-L-glutamine transport via ABC system, encoded by (474186.10.peg.628 or 474186.10.peg.2343) or (474186.10.peg.2284 or 474186.10.peg.1474 or 474186.10.peg.55 or 474186.10.peg.624 or 474186.10.peg.530 or 474186.10.peg.2059 or 474186.10.peg.2323 or 474186.10.peg.1206 or 474186.10.peg.2339 or 474186.10.peg.824) or (474186.10.peg.629 or 474186.10.peg.2342) or (474186.10.peg.627 or 474186.10.peg.2340).
- ATP [cytosol] + Glycyl-L-glutamate [extracellular space] + H2O [cytosol] → ADP [cytosol] + Glycyl-L-glutamate [cytosol] + H+ [cytosol] + phosphate [cytosol]. Glycyl-L-glutamate transport via ABC system, encoded by (474186.10.peg.628 or 474186.10.peg.2343) or (474186.10.peg.2284 or 474186.10.peg.1474 or 474186.10.peg.55 or 474186.10.peg.624 or 474186.10.peg.530 or 474186.10.peg.2059 or 474186.10.peg.2323 or 474186.10.peg.1206 or 474186.10.peg.2339 or 474186.10.peg.824) or (474186.10.peg.629 or 474186.10.peg.2342) or (474186.10.peg.627 or 474186.10.peg.2340).
- Glycylleucine [extracellular space] + H+ [extracellular space] → Glycylleucine [cytosol] + H+ [cytosol]. Transport of Glycylleucine by the Apical Pept1 Amino Acid Transporters, encoded by (474186.10.peg.628 or 474186.10.peg.2343) or (474186.10.peg.2284 or 474186.10.peg.1474 or 474186.10.peg.55 or 474186.10.peg.624 or 474186.10.peg.530 or 474186.10.peg.2059 or 474186.10.peg.2323 or 474186.10.peg.1206 or 474186.10.peg.2339 or 474186.10.peg.824) or (474186.10.peg.629 or 474186.10.peg.2342) or (474186.10.peg.627 or 474186.10.peg.2340).